One subsystem of iJN746 (federatedcloud/DouglasMetabolicModels), a genome-scale metabolic model of Pseudomonas putida KT2440: 62 reactions and 14 genes.

1. Glyceraldehyde facilitated diffusion periplasm
   D Glyceraldehyde [periplasm] <=> D Glyceraldehyde [cytosol]
   Genes: PP_1076

2. alcohol dehydrogenase glycerol, EC 1.1.1.1
   D Glyceraldehyde + H + Nicotinamide adenine dinucleotide reduced <=> Glycerol + NAD+  (cytosol)

3. glycerol transport via channel periplasm
   Glycerol [cytosol] <=> Glycerol [periplasm]
   Genes: PP_1076

4. cardiolipin synthase periplasmic n C120
   2 Phosphatidylglycerol didodecanoyl n C120 <=> cardiolipin tetradodecanoyl n C120 + Glycerol  (periplasm)
   Genes: PP_5364

5. cardiolipin synthase periplasmic n C160
   2 Phosphatidylglycerol dihexadecanoyl n C160 <=> cardiolipin tetrahexadecanoyl n C160 + Glycerol  (periplasm)
   Genes: PP_5364

6. cardiolipin synthase periplasmic n C161
   2 Phosphatidylglycerol dihexadec 9 enoyl n C161 <=> cardiolipin tetrahexadec 9 enoyl n C161 + Glycerol  (periplasm)
   Genes: PP_5364

7. cardiolipin synthase periplasmic n C180
   2 Phosphatidylglycerol dioctadecanoyl n C180 <=> cardiolipin tetraoctadecanoyl n C180 + Glycerol  (periplasm)
   Genes: PP_5364

8. cardiolipin synthase periplasmic n C181
   2 Phosphatidylglycerol dioctadec 11 enoyl n C181 <=> cardiolipin tetraoctadec 11 enoyl n C181 + Glycerol  (periplasm)
   Genes: PP_5364

9. glycerol kinase, EC 2.7.1.30
   ATP + Glycerol => ADP + Glycerol 3 phosphate + H  (cytosol)
   Genes: PP_1075

10. glycerol 3 phosphate acyltransferase C120, EC 2.3.1.15
   Dodecanoyl ACP n C120ACP + Glycerol 3 phosphate => 1 dodecanoyl sn glycerol 3 phosphate + acyl carrier protein  (cytosol)
   Genes: PP_1520

11. 1 tetradecanoyl sn glycerol 3 phosphate O acyltransferase n C120, EC 2.3.1.51
   1 dodecanoyl sn glycerol 3 phosphate + Dodecanoyl ACP n C120ACP => acyl carrier protein + 1 2 didodecanoyl sn glycerol 3 phosphate  (cytosol)
   Genes: PP_1844

12. CDP diacylglycerol synthetase n C120, EC 2.7.7.41
   CTP + H + 1 2 didodecanoyl sn glycerol 3 phosphate => CDP 1 2 didodecanoylglycerol + Diphosphate  (cytosol)
   Genes: PP_1596

13. Phosphatidylglycerol synthase n C120, EC 2.7.8.5
   CDP 1 2 didodecanoylglycerol + Glycerol 3 phosphate => CMP + H + Phosphatidylglycerophosphate didodecanoyl n C120  (cytosol)
   Genes: PP_4097

14. phosphatidylglycerophosphate transport via ABC system n C120 periplasm
   ATP [cytosol] + H2O [cytosol] + Phosphatidylglycerophosphate didodecanoyl n C120 [cytosol] => ADP [cytosol] + H [cytosol] + Phosphate [cytosol] + Phosphatidylglycerophosphate didodecanoyl n C120 [periplasm]
   Genes: PP_4935

15. phosphatidylglycerol phosphate phosphatase periplasm n C140, EC 3.1.3.27
   H2O + Phosphatidylglycerophosphate didodecanoyl n C120 => Phosphatidylglycerol didodecanoyl n C120 + Phosphate  (periplasm)
   Genes: PP_0520

16. phosphatidylglycerol phosphate phosphatase n C140, EC 3.1.3.27
   H2O + Phosphatidylglycerophosphate didodecanoyl n C120 => Phosphatidylglycerol didodecanoyl n C120 + Phosphate  (cytosol)
   Genes: PP_0520

17. Phosphatidylserine syntase n C120, EC 2.7.8.8
   CDP 1 2 didodecanoylglycerol + L Serine => CMP + H + phosphatidylserine didodecanoyl n C120  (cytosol)
   Genes: PP_3664 or PP_4677

18. Phosphatidylserine decarboxylase n C120, EC 4.1.1.65
   H + phosphatidylserine didodecanoyl n C120 => CO2 + phosphatidylethanolamine didodecanoyl n C120  (cytosol)
   Genes: PP_4908

19. phosphatidylethanolamine transport via ABC system n C120 periplasm
   ATP [cytosol] + H2O [cytosol] + phosphatidylethanolamine didodecanoyl n C120 [cytosol] => ADP [cytosol] + H [cytosol] + Phosphate [cytosol] + phosphatidylethanolamine didodecanoyl n C120 [periplasm]
   Genes: PP_4935

20. glycerol 3 phosphate acyltransferase C160, EC 2.3.1.15
   Glycerol 3 phosphate + Palmitoyl ACP n C160ACP => 1 hexadecanoyl sn glycerol 3 phosphate + acyl carrier protein  (cytosol)
   Genes: PP_1520

21. 1 hexadecanoyl sn glycerol 3 phosphate O acyltransferase n C160, EC 2.3.1.51
   1 hexadecanoyl sn glycerol 3 phosphate + Palmitoyl ACP n C160ACP => acyl carrier protein + 1 2 dihexadecanoyl sn glycerol 3 phosphate  (cytosol)
   Genes: PP_1844

22. CDP diacylglycerol synthetase n C160, EC 2.7.7.41
   CTP + H + 1 2 dihexadecanoyl sn glycerol 3 phosphate => CDP 1 2 dihexadecanoylglycerol + Diphosphate  (cytosol)
   Genes: PP_1596

23. Phosphatidylglycerol synthase n C160, EC 2.7.8.5
   CDP 1 2 dihexadecanoylglycerol + Glycerol 3 phosphate => CMP + H + Phosphatidylglycerophosphate dihexadecanoyl n C160  (cytosol)
   Genes: PP_4097

24. phosphatidylglycerophosphate transport via ABC system n C160 periplasm
   ATP [cytosol] + H2O [cytosol] + Phosphatidylglycerophosphate dihexadecanoyl n C160 [cytosol] => ADP [cytosol] + H [cytosol] + Phosphate [cytosol] + Phosphatidylglycerophosphate dihexadecanoyl n C160 [periplasm]
   Genes: PP_4935

25. phosphatidylglycerol phosphate phosphatase periplasm n C160, EC 3.1.3.27
   H2O + Phosphatidylglycerophosphate dihexadecanoyl n C160 => Phosphatidylglycerol dihexadecanoyl n C160 + Phosphate  (periplasm)
   Genes: PP_0520

26. phosphatidylglycerol phosphate phosphatase n C160, EC 3.1.3.27
   H2O + Phosphatidylglycerophosphate dihexadecanoyl n C160 => Phosphatidylglycerol dihexadecanoyl n C160 + Phosphate  (cytosol)
   Genes: PP_0520

27. Phosphatidylserine syntase n C160, EC 2.7.8.8
   CDP 1 2 dihexadecanoylglycerol + L Serine => CMP + H + phosphatidylserine dihexadecanoyl n C160  (cytosol)
   Genes: PP_3664 or PP_4677

28. Phosphatidylserine decarboxylase n C160, EC 4.1.1.65
   H + phosphatidylserine dihexadecanoyl n C160 => CO2 + phosphatidylethanolamine dihexadecanoyl n C160  (cytosol)
   Genes: PP_4908

29. phosphatidylethanolamine transport via ABC system n C160 periplasm
   ATP [cytosol] + H2O [cytosol] + phosphatidylethanolamine dihexadecanoyl n C160 [cytosol] => ADP [cytosol] + H [cytosol] + Phosphate [cytosol] + phosphatidylethanolamine dihexadecanoyl n C160 [periplasm]
   Genes: PP_4935

30. glycerol 3 phosphate acyltransferase C161, EC 2.3.1.15
   Glycerol 3 phosphate + cis hexadec 9 enoyl acyl carrier protein n C161 => 1 hexadec 9 enoyl sn glycerol 3 phosphate + acyl carrier protein  (cytosol)
   Genes: PP_1520

31. 1 hexadec 7 enoyl sn glycerol 3 phosphate O acyltransferase n C161, EC 2.3.1.51
   1 hexadec 9 enoyl sn glycerol 3 phosphate + cis hexadec 9 enoyl acyl carrier protein n C161 => acyl carrier protein + 1 2 dihexadec 9 enoyl sn glycerol 3 phosphate  (cytosol)
   Genes: PP_1844

32. CDP diacylglycerol synthetase n C161, EC 2.7.7.41
   CTP + H + 1 2 dihexadec 9 enoyl sn glycerol 3 phosphate => CDP 1 2 dihexadec 9 enoylglycerol + Diphosphate  (cytosol)
   Genes: PP_1596

33. Phosphatidylglycerol synthase n C161, EC 2.7.8.5
   CDP 1 2 dihexadec 9 enoylglycerol + Glycerol 3 phosphate => CMP + H + Phosphatidylglycerophosphate dihexadec 9 enoyl n C161  (cytosol)
   Genes: PP_4097

34. phosphatidylglycerophosphate transport via ABC system n C161 periplasm
   ATP [cytosol] + H2O [cytosol] + Phosphatidylglycerophosphate dihexadec 9 enoyl n C161 [cytosol] => ADP [cytosol] + H [cytosol] + Phosphate [cytosol] + Phosphatidylglycerophosphate dihexadec 9 enoyl n C161 [periplasm]
   Genes: PP_4935

35. phosphatidylglycerol phosphate phosphatase periplasm n C161, EC 3.1.3.27
   H2O + Phosphatidylglycerophosphate dihexadec 9 enoyl n C161 => Phosphatidylglycerol dihexadec 9 enoyl n C161 + Phosphate  (periplasm)
   Genes: PP_0520

36. phosphatidylglycerol phosphate phosphatase n C161, EC 3.1.3.27
   H2O + Phosphatidylglycerophosphate dihexadec 9 enoyl n C161 => Phosphatidylglycerol dihexadec 9 enoyl n C161 + Phosphate  (cytosol)
   Genes: PP_0520

37. Phosphatidylserine syntase n C161, EC 2.7.8.8
   CDP 1 2 dihexadec 9 enoylglycerol + L Serine => CMP + H + phosphatidylserine dihexadec 9 enoyl n C161  (cytosol)
   Genes: PP_3664 or PP_4677

38. Phosphatidylserine decarboxylase n C161, EC 4.1.1.65
   H + phosphatidylserine dihexadec 9 enoyl n C161 => CO2 + phosphatidylethanolamine dihexadec 9enoyl n C161  (cytosol)
   Genes: PP_4908

39. phosphatidylethanolamine transport via ABC system n C161 periplasm
   ATP [cytosol] + H2O [cytosol] + phosphatidylethanolamine dihexadec 9enoyl n C161 [cytosol] => ADP [cytosol] + H [cytosol] + Phosphate [cytosol] + phosphatidylethanolamine dihexadec 9enoyl n C161 [periplasm]
   Genes: PP_4935

40. glycerol 3 phosphate acyltransferase C180, EC 2.3.1.15
   Glycerol 3 phosphate + Octadecanoyl ACP n C180ACP => 1 octadecanoyl sn glycerol 3 phosphate + acyl carrier protein  (cytosol)
   Genes: PP_1520

41. 1 octadecanoyl sn glycerol 3 phosphate O acyltransferase n C180, EC 2.3.1.51
   1 octadecanoyl sn glycerol 3 phosphate + Octadecanoyl ACP n C180ACP => acyl carrier protein + 1 2 dioctadecanoyl sn glycerol 3 phosphate  (cytosol)
   Genes: PP_1844

42. CDP diacylglycerol synthetase n C180, EC 2.7.7.41
   CTP + H + 1 2 dioctadecanoyl sn glycerol 3 phosphate => CDP 1 2 dioctadecanoylglycerol + Diphosphate  (cytosol)
   Genes: PP_1596

43. Phosphatidylglycerol synthase n C180, EC 2.7.8.5
   CDP 1 2 dioctadecanoylglycerol + Glycerol 3 phosphate => CMP + H + Phosphatidylglycerophosphate dioctadecanoyl n C180  (cytosol)
   Genes: PP_4097

44. phosphatidylglycerophosphate transport via ABC system n C180 periplasm
   ATP [cytosol] + H2O [cytosol] + Phosphatidylglycerophosphate dioctadecanoyl n C180 [cytosol] => ADP [cytosol] + H [cytosol] + Phosphate [cytosol] + Phosphatidylglycerophosphate dioctadecanoyl n C180 [periplasm]
   Genes: PP_4935

45. phosphatidylglycerol phosphate phosphatase periplasm n C180, EC 3.1.3.27
   H2O + Phosphatidylglycerophosphate dioctadecanoyl n C180 => Phosphatidylglycerol dioctadecanoyl n C180 + Phosphate  (periplasm)
   Genes: PP_0520

46. phosphatidylglycerol phosphate phosphatase n C180, EC 3.1.3.27
   H2O + Phosphatidylglycerophosphate dioctadecanoyl n C180 => Phosphatidylglycerol dioctadecanoyl n C180 + Phosphate  (cytosol)
   Genes: PP_0520

47. Phosphatidylserine syntase n C180, EC 2.7.8.8
   CDP 1 2 dioctadecanoylglycerol + L Serine => CMP + H + phosphatidylserine dioctadecanoyl n C180  (cytosol)
   Genes: PP_3664 or PP_4677

48. Phosphatidylserine decarboxylase n C180, EC 4.1.1.65
   H + phosphatidylserine dioctadecanoyl n C180 => CO2 + phosphatidylethanolamine dioctadecanoyl n C180  (cytosol)
   Genes: PP_4908

49. phosphatidylethanolamine transport via ABC system n C180 periplasm
   ATP [cytosol] + H2O [cytosol] + phosphatidylethanolamine dioctadecanoyl n C180 [cytosol] => ADP [cytosol] + H [cytosol] + Phosphate [cytosol] + phosphatidylethanolamine dioctadecanoyl n C180 [periplasm]
   Genes: PP_4935

50. glycerol 3 phosphate acyltransferase C181, EC 2.3.1.15
   Glycerol 3 phosphate + cis octadec 11 enoyl acyl carrier protein n C181 => 1 octadec 11 enoyl sn glycerol 3 phosphate + acyl carrier protein  (cytosol)
   Genes: PP_1520

51. 1 octadec 7 enoyl sn glycerol 3 phosphate O acyltransferase n C181, EC 2.3.1.51
   1 octadec 11 enoyl sn glycerol 3 phosphate + cis octadec 11 enoyl acyl carrier protein n C181 => acyl carrier protein + 1 2 dioctadec 11 enoyl sn glycerol 3 phosphate  (cytosol)
   Genes: PP_1844

52. CDP diacylglycerol synthetase n C181, EC 2.7.7.41
   CTP + H + 1 2 dioctadec 11 enoyl sn glycerol 3 phosphate => CDP 1 2 dioctadec 11 enoylglycerol + Diphosphate  (cytosol)
   Genes: PP_1596

53. Phosphatidylglycerol synthase n C181, EC 2.7.8.5
   CDP 1 2 dioctadec 11 enoylglycerol + Glycerol 3 phosphate => CMP + H + Phosphatidylglycerophosphate dioctadec 11 enoyl n C181  (cytosol)
   Genes: PP_4097

54. phosphatidylglycerophosphate transport via ABC system n C181 periplasm
   ATP [cytosol] + H2O [cytosol] + Phosphatidylglycerophosphate dioctadec 11 enoyl n C181 [cytosol] => ADP [cytosol] + H [cytosol] + Phosphate [cytosol] + Phosphatidylglycerophosphate dioctadec 11 enoyl n C181 [periplasm]
   Genes: PP_4935

55. phosphatidylglycerol phosphate phosphatase periplasm n C181, EC 3.1.3.27
   H2O + Phosphatidylglycerophosphate dioctadec 11 enoyl n C181 => Phosphatidylglycerol dioctadec 11 enoyl n C181 + Phosphate  (periplasm)
   Genes: PP_0520

56. phosphatidylglycerol phosphate phosphatase n C181, EC 3.1.3.27
   H2O + Phosphatidylglycerophosphate dioctadec 11 enoyl n C181 => Phosphatidylglycerol dioctadec 11 enoyl n C181 + Phosphate  (cytosol)
   Genes: PP_0520

57. Phosphatidylserine syntase n C181, EC 2.7.8.8
   CDP 1 2 dioctadec 11 enoylglycerol + L Serine => CMP + H + phosphatidylserine dioctadec 11 enoyl n C181  (cytosol)
   Genes: PP_3664 or PP_4677

58. Phosphatidylserine decarboxylase n C181, EC 4.1.1.65
   H + phosphatidylserine dioctadec 11 enoyl n C181 => CO2 + phosphatidylethanolamine dioctadec 11 enoyl n C181  (cytosol)
   Genes: PP_4908

59. phosphatidylethanolamine transport via ABC system n C181 periplasm
   ATP [cytosol] + H2O [cytosol] + phosphatidylethanolamine dioctadec 11 enoyl n C181 [cytosol] => ADP [cytosol] + H [cytosol] + Phosphate [cytosol] + phosphatidylethanolamine dioctadec 11 enoyl n C181 [periplasm]
   Genes: PP_4935

60. glycerol 3 phosphate dehydrogenase FAD, EC 1.1.99.5
   FAD + Glycerol 3 phosphate => Dihydroxyacetone phosphate + FADH2  (cytosol)
   Genes: PP_1073

61. glycerol 3 phosphate dehydrogenase NADP, EC 1.1.1.94
   Glycerol 3 phosphate + NADP+ <=> Dihydroxyacetone phosphate + H + Nicotinamide adenine dinucleotide phosphate reduced  (cytosol)
   Genes: PP_4169

62. D Glyceraldehyde dehydrogenase, EC 1.2.1.3
   D Glyceraldehyde + H2O + NAD+ <=> R Glycerate + 2 H + Nicotinamide adenine dinucleotide reduced  (cytosol)

Subsystem: Glycerophospholipid Metabolism